Sulfur cycle - Parachlamydia acanthamoebae
KEGG pathway puv01320
Organism: Parachlamydia acanthamoebae (Prokaryotes > Bacteria > Chlamydiota > Parachlamydia)
Projected from a reference pathway through KEGG orthologs, so not all of it need apply to this organism.
Class: Pathway map

Reactions
- Sulfite => Hydrogen sulfide. Hydrogen sulfide + 3 NADP+ + 3 H2O <=> Sulfite + 3 NADPH + 3 H+ (R00858, EC 1.8.1.2). Catalysed by sulfite reductase (NADPH) flavoprotein alpha-component: cysJ (PUV_01610).
- Thiosulfate => Tetrathionate. 2 Thiosulfate + 2 Ferricytochrome c <=> Tetrathionate + 2 Ferrocytochrome c (R00029, EC 1.8.2.2). Catalysed by thiosulfate dehydrogenase: PUV_11070.
